One subsystem of ecModel_batch (SysBioChalmers/EnzymeConstrained_humanModels), a genome-scale metabolic model of Homo sapiens: 311 reactions and 12 genes (part 2 of 2).

- 1.8769e-05 prot_P42765 [extracellular] + pmet_HMR_3416 [mitochondria] -> 11 acetyl-CoA [mitochondria] + 9 FADH2 [mitochondria] + 10 H+ [mitochondria] + 10 NADH [mitochondria]. (No9), encoded by ACAA2.
- 2.8637e-08 prot_Q9H845 [extracellular] + pmet_HMR_3416 [mitochondria] -> 11 acetyl-CoA [mitochondria] + 9 FADH2 [mitochondria] + 10 H+ [mitochondria] + 10 NADH [mitochondria]. (No10), encoded by ACAD9.
- (7Z,10Z,13Z,16Z)-docosatetraenoyl-CoA + 10 CoA + 6 FAD + 10 H2O + 10 NAD+ -> pmet_HMR_3421 in the mitochondria. (arm), encoded by ACAA1 or HSD17B10 or ACADVL or HADHA or ACADM or ECHS1 or HADHB or HADH or ACAA2 or ACAD9.
- 1.8769e-05 prot_P09110 [extracellular] + pmet_HMR_3421 [mitochondria] -> 11 acetyl-CoA [mitochondria] + 6 FADH2 [mitochondria] + 10 H+ [mitochondria] + 10 NADH [mitochondria]. (No1), encoded by ACAA1.
- 1.5288e-06 prot_Q99714 [extracellular] + pmet_HMR_3421 [mitochondria] -> 11 acetyl-CoA [mitochondria] + 6 FADH2 [mitochondria] + 10 H+ [mitochondria] + 10 NADH [mitochondria]. (No2), encoded by HSD17B10.
- 6.825e-06 prot_P49748 [extracellular] + pmet_HMR_3421 [mitochondria] -> 11 acetyl-CoA [mitochondria] + 6 FADH2 [mitochondria] + 10 H+ [mitochondria] + 10 NADH [mitochondria]. (No3), encoded by ACADVL.
- 2.3837e-06 prot_P40939 [extracellular] + pmet_HMR_3421 [mitochondria] -> 11 acetyl-CoA [mitochondria] + 6 FADH2 [mitochondria] + 10 H+ [mitochondria] + 10 NADH [mitochondria]. (No4), encoded by HADHA.
- 1.4468e-05 prot_P11310 [extracellular] + pmet_HMR_3421 [mitochondria] -> 11 acetyl-CoA [mitochondria] + 6 FADH2 [mitochondria] + 10 H+ [mitochondria] + 10 NADH [mitochondria]. (No5), encoded by ACADM.
- 4.9017e-08 prot_P30084 [extracellular] + pmet_HMR_3421 [mitochondria] -> 11 acetyl-CoA [mitochondria] + 6 FADH2 [mitochondria] + 10 H+ [mitochondria] + 10 NADH [mitochondria]. (No6), encoded by ECHS1.
- 1.8769e-05 prot_P55084 [extracellular] + pmet_HMR_3421 [mitochondria] -> 11 acetyl-CoA [mitochondria] + 6 FADH2 [mitochondria] + 10 H+ [mitochondria] + 10 NADH [mitochondria]. (No7), encoded by HADHB.
- 1.5288e-06 prot_Q16836 [extracellular] + pmet_HMR_3421 [mitochondria] -> 11 acetyl-CoA [mitochondria] + 6 FADH2 [mitochondria] + 10 H+ [mitochondria] + 10 NADH [mitochondria]. (No8), encoded by HADH.
- 1.8769e-05 prot_P42765 [extracellular] + pmet_HMR_3421 [mitochondria] -> 11 acetyl-CoA [mitochondria] + 6 FADH2 [mitochondria] + 10 H+ [mitochondria] + 10 NADH [mitochondria]. (No9), encoded by ACAA2.
- 2.8637e-08 prot_Q9H845 [extracellular] + pmet_HMR_3421 [mitochondria] -> 11 acetyl-CoA [mitochondria] + 6 FADH2 [mitochondria] + 10 H+ [mitochondria] + 10 NADH [mitochondria]. (No10), encoded by ACAD9.
- (4Z,7Z,10Z,13Z,16Z)-docosapentaenoyl-CoA + 10 CoA + 5 FAD + 10 H2O + 10 NAD+ -> pmet_HMR_3422 in the mitochondria. (arm), encoded by ACAA1 or HSD17B10 or ACADVL or HADHA or ACADM or ECHS1 or HADHB or HADH or ACAA2 or ACAD9.
- 1.8769e-05 prot_P09110 [extracellular] + pmet_HMR_3422 [mitochondria] -> 11 acetyl-CoA [mitochondria] + 5 FADH2 [mitochondria] + 10 H+ [mitochondria] + 10 NADH [mitochondria]. (No1), encoded by ACAA1.
- 1.5288e-06 prot_Q99714 [extracellular] + pmet_HMR_3422 [mitochondria] -> 11 acetyl-CoA [mitochondria] + 5 FADH2 [mitochondria] + 10 H+ [mitochondria] + 10 NADH [mitochondria]. (No2), encoded by HSD17B10.
- 6.825e-06 prot_P49748 [extracellular] + pmet_HMR_3422 [mitochondria] -> 11 acetyl-CoA [mitochondria] + 5 FADH2 [mitochondria] + 10 H+ [mitochondria] + 10 NADH [mitochondria]. (No3), encoded by ACADVL.
- 2.3837e-06 prot_P40939 [extracellular] + pmet_HMR_3422 [mitochondria] -> 11 acetyl-CoA [mitochondria] + 5 FADH2 [mitochondria] + 10 H+ [mitochondria] + 10 NADH [mitochondria]. (No4), encoded by HADHA.
- 1.4468e-05 prot_P11310 [extracellular] + pmet_HMR_3422 [mitochondria] -> 11 acetyl-CoA [mitochondria] + 5 FADH2 [mitochondria] + 10 H+ [mitochondria] + 10 NADH [mitochondria]. (No5), encoded by ACADM.
- 4.9017e-08 prot_P30084 [extracellular] + pmet_HMR_3422 [mitochondria] -> 11 acetyl-CoA [mitochondria] + 5 FADH2 [mitochondria] + 10 H+ [mitochondria] + 10 NADH [mitochondria]. (No6), encoded by ECHS1.
- 1.8769e-05 prot_P55084 [extracellular] + pmet_HMR_3422 [mitochondria] -> 11 acetyl-CoA [mitochondria] + 5 FADH2 [mitochondria] + 10 H+ [mitochondria] + 10 NADH [mitochondria]. (No7), encoded by HADHB.
- 1.5288e-06 prot_Q16836 [extracellular] + pmet_HMR_3422 [mitochondria] -> 11 acetyl-CoA [mitochondria] + 5 FADH2 [mitochondria] + 10 H+ [mitochondria] + 10 NADH [mitochondria]. (No8), encoded by HADH.
- 1.8769e-05 prot_P42765 [extracellular] + pmet_HMR_3422 [mitochondria] -> 11 acetyl-CoA [mitochondria] + 5 FADH2 [mitochondria] + 10 H+ [mitochondria] + 10 NADH [mitochondria]. (No9), encoded by ACAA2.
- 2.8637e-08 prot_Q9H845 [extracellular] + pmet_HMR_3422 [mitochondria] -> 11 acetyl-CoA [mitochondria] + 5 FADH2 [mitochondria] + 10 H+ [mitochondria] + 10 NADH [mitochondria]. (No10), encoded by ACAD9.
- (11Z,14Z)-eicosadienoyl-CoA + 9 CoA + 7 FAD + 9 H2O + 9 NAD+ -> pmet_HMR_3423 in the mitochondria. (arm), encoded by ACAA1 or HSD17B10 or ACADVL or HADHA or ACADM or ECHS1 or HADHB or HADH or ACAA2 or ACAD9.
- 1.8769e-05 prot_P09110 [extracellular] + pmet_HMR_3423 [mitochondria] -> 10 acetyl-CoA [mitochondria] + 7 FADH2 [mitochondria] + 9 H+ [mitochondria] + 9 NADH [mitochondria]. (No1), encoded by ACAA1.
- 1.3759e-06 prot_Q99714 [extracellular] + pmet_HMR_3423 [mitochondria] -> 10 acetyl-CoA [mitochondria] + 7 FADH2 [mitochondria] + 9 H+ [mitochondria] + 9 NADH [mitochondria]. (No2), encoded by HSD17B10.
- 6.825e-06 prot_P49748 [extracellular] + pmet_HMR_3423 [mitochondria] -> 10 acetyl-CoA [mitochondria] + 7 FADH2 [mitochondria] + 9 H+ [mitochondria] + 9 NADH [mitochondria]. (No3), encoded by ACADVL.
- 2.3837e-06 prot_P40939 [extracellular] + pmet_HMR_3423 [mitochondria] -> 10 acetyl-CoA [mitochondria] + 7 FADH2 [mitochondria] + 9 H+ [mitochondria] + 9 NADH [mitochondria]. (No4), encoded by HADHA.
- 1.4468e-05 prot_P11310 [extracellular] + pmet_HMR_3423 [mitochondria] -> 10 acetyl-CoA [mitochondria] + 7 FADH2 [mitochondria] + 9 H+ [mitochondria] + 9 NADH [mitochondria]. (No5), encoded by ACADM.
- 4.9017e-08 prot_P30084 [extracellular] + pmet_HMR_3423 [mitochondria] -> 10 acetyl-CoA [mitochondria] + 7 FADH2 [mitochondria] + 9 H+ [mitochondria] + 9 NADH [mitochondria]. (No6), encoded by ECHS1.
- 1.8769e-05 prot_P55084 [extracellular] + pmet_HMR_3423 [mitochondria] -> 10 acetyl-CoA [mitochondria] + 7 FADH2 [mitochondria] + 9 H+ [mitochondria] + 9 NADH [mitochondria]. (No7), encoded by HADHB.
- 1.3759e-06 prot_Q16836 [extracellular] + pmet_HMR_3423 [mitochondria] -> 10 acetyl-CoA [mitochondria] + 7 FADH2 [mitochondria] + 9 H+ [mitochondria] + 9 NADH [mitochondria]. (No8), encoded by HADH.
- 1.8769e-05 prot_P42765 [extracellular] + pmet_HMR_3423 [mitochondria] -> 10 acetyl-CoA [mitochondria] + 7 FADH2 [mitochondria] + 9 H+ [mitochondria] + 9 NADH [mitochondria]. (No9), encoded by ACAA2.
- 2.8637e-08 prot_Q9H845 [extracellular] + pmet_HMR_3423 [mitochondria] -> 10 acetyl-CoA [mitochondria] + 7 FADH2 [mitochondria] + 9 H+ [mitochondria] + 9 NADH [mitochondria]. (No10), encoded by ACAD9.
- (13Z,16Z)-docosadienoyl-CoA + 10 CoA + 8 FAD + 10 H2O + 10 NAD+ -> pmet_HMR_3424 in the mitochondria. (arm), encoded by ACAA1 or HSD17B10 or ACADVL or HADHA or ACADM or ECHS1 or HADHB or HADH or ACAA2 or ACAD9.
- 1.8769e-05 prot_P09110 [extracellular] + pmet_HMR_3424 [mitochondria] -> 11 acetyl-CoA [mitochondria] + 8 FADH2 [mitochondria] + 10 H+ [mitochondria] + 10 NADH [mitochondria]. (No1), encoded by ACAA1.
- 1.5288e-06 prot_Q99714 [extracellular] + pmet_HMR_3424 [mitochondria] -> 11 acetyl-CoA [mitochondria] + 8 FADH2 [mitochondria] + 10 H+ [mitochondria] + 10 NADH [mitochondria]. (No2), encoded by HSD17B10.
- 6.825e-06 prot_P49748 [extracellular] + pmet_HMR_3424 [mitochondria] -> 11 acetyl-CoA [mitochondria] + 8 FADH2 [mitochondria] + 10 H+ [mitochondria] + 10 NADH [mitochondria]. (No3), encoded by ACADVL.
- 2.3837e-06 prot_P40939 [extracellular] + pmet_HMR_3424 [mitochondria] -> 11 acetyl-CoA [mitochondria] + 8 FADH2 [mitochondria] + 10 H+ [mitochondria] + 10 NADH [mitochondria]. (No4), encoded by HADHA.
- 1.4468e-05 prot_P11310 [extracellular] + pmet_HMR_3424 [mitochondria] -> 11 acetyl-CoA [mitochondria] + 8 FADH2 [mitochondria] + 10 H+ [mitochondria] + 10 NADH [mitochondria]. (No5), encoded by ACADM.
- 4.9017e-08 prot_P30084 [extracellular] + pmet_HMR_3424 [mitochondria] -> 11 acetyl-CoA [mitochondria] + 8 FADH2 [mitochondria] + 10 H+ [mitochondria] + 10 NADH [mitochondria]. (No6), encoded by ECHS1.
- 1.8769e-05 prot_P55084 [extracellular] + pmet_HMR_3424 [mitochondria] -> 11 acetyl-CoA [mitochondria] + 8 FADH2 [mitochondria] + 10 H+ [mitochondria] + 10 NADH [mitochondria]. (No7), encoded by HADHB.
- 1.5288e-06 prot_Q16836 [extracellular] + pmet_HMR_3424 [mitochondria] -> 11 acetyl-CoA [mitochondria] + 8 FADH2 [mitochondria] + 10 H+ [mitochondria] + 10 NADH [mitochondria]. (No8), encoded by HADH.
- 1.8769e-05 prot_P42765 [extracellular] + pmet_HMR_3424 [mitochondria] -> 11 acetyl-CoA [mitochondria] + 8 FADH2 [mitochondria] + 10 H+ [mitochondria] + 10 NADH [mitochondria]. (No9), encoded by ACAA2.
- 2.8637e-08 prot_Q9H845 [extracellular] + pmet_HMR_3424 [mitochondria] -> 11 acetyl-CoA [mitochondria] + 8 FADH2 [mitochondria] + 10 H+ [mitochondria] + 10 NADH [mitochondria]. (No10), encoded by ACAD9.
- 10,13,16-docosatrienoyl-CoA + 10 CoA + 7 FAD + 10 H2O + 10 NAD+ -> pmet_HMR_3425 in the mitochondria. (arm), encoded by ACAA1 or HSD17B10 or ACADVL or HADHA or ACADM or ECHS1 or HADHB or HADH or ACAA2 or ACAD9.
- 1.8769e-05 prot_P09110 [extracellular] + pmet_HMR_3425 [mitochondria] -> 11 acetyl-CoA [mitochondria] + 7 FADH2 [mitochondria] + 10 H+ [mitochondria] + 10 NADH [mitochondria]. (No1), encoded by ACAA1.
- 1.5288e-06 prot_Q99714 [extracellular] + pmet_HMR_3425 [mitochondria] -> 11 acetyl-CoA [mitochondria] + 7 FADH2 [mitochondria] + 10 H+ [mitochondria] + 10 NADH [mitochondria]. (No2), encoded by HSD17B10.
- 6.825e-06 prot_P49748 [extracellular] + pmet_HMR_3425 [mitochondria] -> 11 acetyl-CoA [mitochondria] + 7 FADH2 [mitochondria] + 10 H+ [mitochondria] + 10 NADH [mitochondria]. (No3), encoded by ACADVL.
- 2.3837e-06 prot_P40939 [extracellular] + pmet_HMR_3425 [mitochondria] -> 11 acetyl-CoA [mitochondria] + 7 FADH2 [mitochondria] + 10 H+ [mitochondria] + 10 NADH [mitochondria]. (No4), encoded by HADHA.
- 1.4468e-05 prot_P11310 [extracellular] + pmet_HMR_3425 [mitochondria] -> 11 acetyl-CoA [mitochondria] + 7 FADH2 [mitochondria] + 10 H+ [mitochondria] + 10 NADH [mitochondria]. (No5), encoded by ACADM.
- 4.9017e-08 prot_P30084 [extracellular] + pmet_HMR_3425 [mitochondria] -> 11 acetyl-CoA [mitochondria] + 7 FADH2 [mitochondria] + 10 H+ [mitochondria] + 10 NADH [mitochondria]. (No6), encoded by ECHS1.
- 1.8769e-05 prot_P55084 [extracellular] + pmet_HMR_3425 [mitochondria] -> 11 acetyl-CoA [mitochondria] + 7 FADH2 [mitochondria] + 10 H+ [mitochondria] + 10 NADH [mitochondria]. (No7), encoded by HADHB.
- 1.5288e-06 prot_Q16836 [extracellular] + pmet_HMR_3425 [mitochondria] -> 11 acetyl-CoA [mitochondria] + 7 FADH2 [mitochondria] + 10 H+ [mitochondria] + 10 NADH [mitochondria]. (No8), encoded by HADH.
- 1.8769e-05 prot_P42765 [extracellular] + pmet_HMR_3425 [mitochondria] -> 11 acetyl-CoA [mitochondria] + 7 FADH2 [mitochondria] + 10 H+ [mitochondria] + 10 NADH [mitochondria]. (No9), encoded by ACAA2.
- 2.8637e-08 prot_Q9H845 [extracellular] + pmet_HMR_3425 [mitochondria] -> 11 acetyl-CoA [mitochondria] + 7 FADH2 [mitochondria] + 10 H+ [mitochondria] + 10 NADH [mitochondria]. (No10), encoded by ACAD9.
- 8 CoA + 5 FAD + 8 H2O + linolenoyl-CoA + 8 NAD+ -> pmet_HMR_3426 in the mitochondria. (arm), encoded by ACAA1 or HSD17B10 or ACADVL or HADHA or ACADM or ECHS1 or HADHB or HADH or ACAA2 or ACAD9.
- 1.8769e-05 prot_P09110 [extracellular] + pmet_HMR_3426 [mitochondria] -> 9 acetyl-CoA [mitochondria] + 5 FADH2 [mitochondria] + 8 H+ [mitochondria] + 8 NADH [mitochondria]. (No1), encoded by ACAA1.
- 1.223e-06 prot_Q99714 [extracellular] + pmet_HMR_3426 [mitochondria] -> 9 acetyl-CoA [mitochondria] + 5 FADH2 [mitochondria] + 8 H+ [mitochondria] + 8 NADH [mitochondria]. (No2), encoded by HSD17B10.
- 6.825e-06 prot_P49748 [extracellular] + pmet_HMR_3426 [mitochondria] -> 9 acetyl-CoA [mitochondria] + 5 FADH2 [mitochondria] + 8 H+ [mitochondria] + 8 NADH [mitochondria]. (No3), encoded by ACADVL.
- 2.3837e-06 prot_P40939 [extracellular] + pmet_HMR_3426 [mitochondria] -> 9 acetyl-CoA [mitochondria] + 5 FADH2 [mitochondria] + 8 H+ [mitochondria] + 8 NADH [mitochondria]. (No4), encoded by HADHA.
- 1.4468e-05 prot_P11310 [extracellular] + pmet_HMR_3426 [mitochondria] -> 9 acetyl-CoA [mitochondria] + 5 FADH2 [mitochondria] + 8 H+ [mitochondria] + 8 NADH [mitochondria]. (No5), encoded by ACADM.
- 4.9017e-08 prot_P30084 [extracellular] + pmet_HMR_3426 [mitochondria] -> 9 acetyl-CoA [mitochondria] + 5 FADH2 [mitochondria] + 8 H+ [mitochondria] + 8 NADH [mitochondria]. (No6), encoded by ECHS1.
- 1.8769e-05 prot_P55084 [extracellular] + pmet_HMR_3426 [mitochondria] -> 9 acetyl-CoA [mitochondria] + 5 FADH2 [mitochondria] + 8 H+ [mitochondria] + 8 NADH [mitochondria]. (No7), encoded by HADHB.
- 1.223e-06 prot_Q16836 [extracellular] + pmet_HMR_3426 [mitochondria] -> 9 acetyl-CoA [mitochondria] + 5 FADH2 [mitochondria] + 8 H+ [mitochondria] + 8 NADH [mitochondria]. (No8), encoded by HADH.
- 1.8769e-05 prot_P42765 [extracellular] + pmet_HMR_3426 [mitochondria] -> 9 acetyl-CoA [mitochondria] + 5 FADH2 [mitochondria] + 8 H+ [mitochondria] + 8 NADH [mitochondria]. (No9), encoded by ACAA2.
- 2.8637e-08 prot_Q9H845 [extracellular] + pmet_HMR_3426 [mitochondria] -> 9 acetyl-CoA [mitochondria] + 5 FADH2 [mitochondria] + 8 H+ [mitochondria] + 8 NADH [mitochondria]. (No10), encoded by ACAD9.
- (6Z,9Z,12Z,15Z)-octadecatetraenoyl-CoA + 8 CoA + 4 FAD + 8 H2O + 8 NAD+ -> pmet_HMR_9719 in the mitochondria. (arm), encoded by ACAA1 or HSD17B10 or ACADVL or HADHA or ACADM or ECHS1 or HADHB or HADH or ACAA2 or ACAD9.
- 1.8769e-05 prot_P09110 [extracellular] + pmet_HMR_9719 [mitochondria] -> 9 acetyl-CoA [mitochondria] + 4 FADH2 [mitochondria] + 8 H+ [mitochondria] + 8 NADH [mitochondria]. (No1), encoded by ACAA1.
- 1.223e-06 prot_Q99714 [extracellular] + pmet_HMR_9719 [mitochondria] -> 9 acetyl-CoA [mitochondria] + 4 FADH2 [mitochondria] + 8 H+ [mitochondria] + 8 NADH [mitochondria]. (No2), encoded by HSD17B10.
- 6.825e-06 prot_P49748 [extracellular] + pmet_HMR_9719 [mitochondria] -> 9 acetyl-CoA [mitochondria] + 4 FADH2 [mitochondria] + 8 H+ [mitochondria] + 8 NADH [mitochondria]. (No3), encoded by ACADVL.
- 2.3837e-06 prot_P40939 [extracellular] + pmet_HMR_9719 [mitochondria] -> 9 acetyl-CoA [mitochondria] + 4 FADH2 [mitochondria] + 8 H+ [mitochondria] + 8 NADH [mitochondria]. (No4), encoded by HADHA.
- 1.4468e-05 prot_P11310 [extracellular] + pmet_HMR_9719 [mitochondria] -> 9 acetyl-CoA [mitochondria] + 4 FADH2 [mitochondria] + 8 H+ [mitochondria] + 8 NADH [mitochondria]. (No5), encoded by ACADM.
- 4.9017e-08 prot_P30084 [extracellular] + pmet_HMR_9719 [mitochondria] -> 9 acetyl-CoA [mitochondria] + 4 FADH2 [mitochondria] + 8 H+ [mitochondria] + 8 NADH [mitochondria]. (No6), encoded by ECHS1.
- 1.8769e-05 prot_P55084 [extracellular] + pmet_HMR_9719 [mitochondria] -> 9 acetyl-CoA [mitochondria] + 4 FADH2 [mitochondria] + 8 H+ [mitochondria] + 8 NADH [mitochondria]. (No7), encoded by HADHB.
- 1.223e-06 prot_Q16836 [extracellular] + pmet_HMR_9719 [mitochondria] -> 9 acetyl-CoA [mitochondria] + 4 FADH2 [mitochondria] + 8 H+ [mitochondria] + 8 NADH [mitochondria]. (No8), encoded by HADH.
- 1.8769e-05 prot_P42765 [extracellular] + pmet_HMR_9719 [mitochondria] -> 9 acetyl-CoA [mitochondria] + 4 FADH2 [mitochondria] + 8 H+ [mitochondria] + 8 NADH [mitochondria]. (No9), encoded by ACAA2.
- 2.8637e-08 prot_Q9H845 [extracellular] + pmet_HMR_9719 [mitochondria] -> 9 acetyl-CoA [mitochondria] + 4 FADH2 [mitochondria] + 8 H+ [mitochondria] + 8 NADH [mitochondria]. (No10), encoded by ACAD9.
- (8Z,11Z,14Z,17Z)-eicosatetraenoyl-CoA + 9 CoA + 5 FAD + 9 H2O + 9 NAD+ -> pmet_HMR_3427 in the mitochondria. (arm), encoded by ACAA1 or HSD17B10 or ACADVL or HADHA or ACADM or ECHS1 or HADHB or HADH or ACAA2 or ACAD9.
- 1.8769e-05 prot_P09110 [extracellular] + pmet_HMR_3427 [mitochondria] -> 10 acetyl-CoA [mitochondria] + 5 FADH2 [mitochondria] + 9 H+ [mitochondria] + 9 NADH [mitochondria]. (No1), encoded by ACAA1.
- 1.3759e-06 prot_Q99714 [extracellular] + pmet_HMR_3427 [mitochondria] -> 10 acetyl-CoA [mitochondria] + 5 FADH2 [mitochondria] + 9 H+ [mitochondria] + 9 NADH [mitochondria]. (No2), encoded by HSD17B10.
- 6.825e-06 prot_P49748 [extracellular] + pmet_HMR_3427 [mitochondria] -> 10 acetyl-CoA [mitochondria] + 5 FADH2 [mitochondria] + 9 H+ [mitochondria] + 9 NADH [mitochondria]. (No3), encoded by ACADVL.
- 2.3837e-06 prot_P40939 [extracellular] + pmet_HMR_3427 [mitochondria] -> 10 acetyl-CoA [mitochondria] + 5 FADH2 [mitochondria] + 9 H+ [mitochondria] + 9 NADH [mitochondria]. (No4), encoded by HADHA.
- 1.4468e-05 prot_P11310 [extracellular] + pmet_HMR_3427 [mitochondria] -> 10 acetyl-CoA [mitochondria] + 5 FADH2 [mitochondria] + 9 H+ [mitochondria] + 9 NADH [mitochondria]. (No5), encoded by ACADM.
- 4.9017e-08 prot_P30084 [extracellular] + pmet_HMR_3427 [mitochondria] -> 10 acetyl-CoA [mitochondria] + 5 FADH2 [mitochondria] + 9 H+ [mitochondria] + 9 NADH [mitochondria]. (No6), encoded by ECHS1.
- 1.8769e-05 prot_P55084 [extracellular] + pmet_HMR_3427 [mitochondria] -> 10 acetyl-CoA [mitochondria] + 5 FADH2 [mitochondria] + 9 H+ [mitochondria] + 9 NADH [mitochondria]. (No7), encoded by HADHB.
- 1.3759e-06 prot_Q16836 [extracellular] + pmet_HMR_3427 [mitochondria] -> 10 acetyl-CoA [mitochondria] + 5 FADH2 [mitochondria] + 9 H+ [mitochondria] + 9 NADH [mitochondria]. (No8), encoded by HADH.
- 1.8769e-05 prot_P42765 [extracellular] + pmet_HMR_3427 [mitochondria] -> 10 acetyl-CoA [mitochondria] + 5 FADH2 [mitochondria] + 9 H+ [mitochondria] + 9 NADH [mitochondria]. (No9), encoded by ACAA2.
- 2.8637e-08 prot_Q9H845 [extracellular] + pmet_HMR_3427 [mitochondria] -> 10 acetyl-CoA [mitochondria] + 5 FADH2 [mitochondria] + 9 H+ [mitochondria] + 9 NADH [mitochondria]. (No10), encoded by ACAD9.
- (5Z,8Z,11Z,14Z,17Z)-eicosapentaenoyl-CoA + 9 CoA + 4 FAD + 9 H2O + 9 NAD+ -> pmet_HMR_3428 in the mitochondria. (arm), encoded by ACAA1 or HSD17B10 or ACADVL or HADHA or ACADM or ECHS1 or HADHB or HADH or ACAA2 or ACAD9.
- 1.8769e-05 prot_P09110 [extracellular] + pmet_HMR_3428 [mitochondria] -> 10 acetyl-CoA [mitochondria] + 4 FADH2 [mitochondria] + 9 H+ [mitochondria] + 9 NADH [mitochondria]. (No1), encoded by ACAA1.
- 1.3759e-06 prot_Q99714 [extracellular] + pmet_HMR_3428 [mitochondria] -> 10 acetyl-CoA [mitochondria] + 4 FADH2 [mitochondria] + 9 H+ [mitochondria] + 9 NADH [mitochondria]. (No2), encoded by HSD17B10.
- 6.825e-06 prot_P49748 [extracellular] + pmet_HMR_3428 [mitochondria] -> 10 acetyl-CoA [mitochondria] + 4 FADH2 [mitochondria] + 9 H+ [mitochondria] + 9 NADH [mitochondria]. (No3), encoded by ACADVL.
- 2.3837e-06 prot_P40939 [extracellular] + pmet_HMR_3428 [mitochondria] -> 10 acetyl-CoA [mitochondria] + 4 FADH2 [mitochondria] + 9 H+ [mitochondria] + 9 NADH [mitochondria]. (No4), encoded by HADHA.
- 1.4468e-05 prot_P11310 [extracellular] + pmet_HMR_3428 [mitochondria] -> 10 acetyl-CoA [mitochondria] + 4 FADH2 [mitochondria] + 9 H+ [mitochondria] + 9 NADH [mitochondria]. (No5), encoded by ACADM.
- 4.9017e-08 prot_P30084 [extracellular] + pmet_HMR_3428 [mitochondria] -> 10 acetyl-CoA [mitochondria] + 4 FADH2 [mitochondria] + 9 H+ [mitochondria] + 9 NADH [mitochondria]. (No6), encoded by ECHS1.
- 1.8769e-05 prot_P55084 [extracellular] + pmet_HMR_3428 [mitochondria] -> 10 acetyl-CoA [mitochondria] + 4 FADH2 [mitochondria] + 9 H+ [mitochondria] + 9 NADH [mitochondria]. (No7), encoded by HADHB.
- 1.3759e-06 prot_Q16836 [extracellular] + pmet_HMR_3428 [mitochondria] -> 10 acetyl-CoA [mitochondria] + 4 FADH2 [mitochondria] + 9 H+ [mitochondria] + 9 NADH [mitochondria]. (No8), encoded by HADH.
- 1.8769e-05 prot_P42765 [extracellular] + pmet_HMR_3428 [mitochondria] -> 10 acetyl-CoA [mitochondria] + 4 FADH2 [mitochondria] + 9 H+ [mitochondria] + 9 NADH [mitochondria]. (No9), encoded by ACAA2.
- 2.8637e-08 prot_Q9H845 [extracellular] + pmet_HMR_3428 [mitochondria] -> 10 acetyl-CoA [mitochondria] + 4 FADH2 [mitochondria] + 9 H+ [mitochondria] + 9 NADH [mitochondria]. (No10), encoded by ACAD9.
- (7Z,10Z,13Z,16Z,19Z)-docosapentaenoyl-CoA + 10 CoA + 5 FAD + 10 H2O + 10 NAD+ -> pmet_HMR_3429 in the mitochondria. (arm), encoded by ACAA1 or HSD17B10 or ACADVL or HADHA or ACADM or ECHS1 or HADHB or HADH or ACAA2 or ACAD9.
- 1.8769e-05 prot_P09110 [extracellular] + pmet_HMR_3429 [mitochondria] -> 11 acetyl-CoA [mitochondria] + 5 FADH2 [mitochondria] + 10 H+ [mitochondria] + 10 NADH [mitochondria]. (No1), encoded by ACAA1.
- 1.5288e-06 prot_Q99714 [extracellular] + pmet_HMR_3429 [mitochondria] -> 11 acetyl-CoA [mitochondria] + 5 FADH2 [mitochondria] + 10 H+ [mitochondria] + 10 NADH [mitochondria]. (No2), encoded by HSD17B10.
- 6.825e-06 prot_P49748 [extracellular] + pmet_HMR_3429 [mitochondria] -> 11 acetyl-CoA [mitochondria] + 5 FADH2 [mitochondria] + 10 H+ [mitochondria] + 10 NADH [mitochondria]. (No3), encoded by ACADVL.
- 2.3837e-06 prot_P40939 [extracellular] + pmet_HMR_3429 [mitochondria] -> 11 acetyl-CoA [mitochondria] + 5 FADH2 [mitochondria] + 10 H+ [mitochondria] + 10 NADH [mitochondria]. (No4), encoded by HADHA.
- 1.4468e-05 prot_P11310 [extracellular] + pmet_HMR_3429 [mitochondria] -> 11 acetyl-CoA [mitochondria] + 5 FADH2 [mitochondria] + 10 H+ [mitochondria] + 10 NADH [mitochondria]. (No5), encoded by ACADM.
- 4.9017e-08 prot_P30084 [extracellular] + pmet_HMR_3429 [mitochondria] -> 11 acetyl-CoA [mitochondria] + 5 FADH2 [mitochondria] + 10 H+ [mitochondria] + 10 NADH [mitochondria]. (No6), encoded by ECHS1.
- 1.8769e-05 prot_P55084 [extracellular] + pmet_HMR_3429 [mitochondria] -> 11 acetyl-CoA [mitochondria] + 5 FADH2 [mitochondria] + 10 H+ [mitochondria] + 10 NADH [mitochondria]. (No7), encoded by HADHB.
- 1.5288e-06 prot_Q16836 [extracellular] + pmet_HMR_3429 [mitochondria] -> 11 acetyl-CoA [mitochondria] + 5 FADH2 [mitochondria] + 10 H+ [mitochondria] + 10 NADH [mitochondria]. (No8), encoded by HADH.
- 1.8769e-05 prot_P42765 [extracellular] + pmet_HMR_3429 [mitochondria] -> 11 acetyl-CoA [mitochondria] + 5 FADH2 [mitochondria] + 10 H+ [mitochondria] + 10 NADH [mitochondria]. (No9), encoded by ACAA2.
- 2.8637e-08 prot_Q9H845 [extracellular] + pmet_HMR_3429 [mitochondria] -> 11 acetyl-CoA [mitochondria] + 5 FADH2 [mitochondria] + 10 H+ [mitochondria] + 10 NADH [mitochondria]. (No10), encoded by ACAD9.
- (4Z,7Z,10Z,13Z,16Z,19Z)-docosahexaenoyl-CoA + 10 CoA + 4 FAD + 10 H2O + 10 NAD+ -> pmet_HMR_3430 in the mitochondria. (arm), encoded by ACAA1 or HSD17B10 or ACADVL or HADHA or ACADM or ECHS1 or HADHB or HADH or ACAA2 or ACAD9.
- 1.8769e-05 prot_P09110 [extracellular] + pmet_HMR_3430 [mitochondria] -> 11 acetyl-CoA [mitochondria] + 4 FADH2 [mitochondria] + 10 H+ [mitochondria] + 10 NADH [mitochondria]. (No1), encoded by ACAA1.
- 1.5288e-06 prot_Q99714 [extracellular] + pmet_HMR_3430 [mitochondria] -> 11 acetyl-CoA [mitochondria] + 4 FADH2 [mitochondria] + 10 H+ [mitochondria] + 10 NADH [mitochondria]. (No2), encoded by HSD17B10.
- 6.825e-06 prot_P49748 [extracellular] + pmet_HMR_3430 [mitochondria] -> 11 acetyl-CoA [mitochondria] + 4 FADH2 [mitochondria] + 10 H+ [mitochondria] + 10 NADH [mitochondria]. (No3), encoded by ACADVL.
- 2.3837e-06 prot_P40939 [extracellular] + pmet_HMR_3430 [mitochondria] -> 11 acetyl-CoA [mitochondria] + 4 FADH2 [mitochondria] + 10 H+ [mitochondria] + 10 NADH [mitochondria]. (No4), encoded by HADHA.
- 1.4468e-05 prot_P11310 [extracellular] + pmet_HMR_3430 [mitochondria] -> 11 acetyl-CoA [mitochondria] + 4 FADH2 [mitochondria] + 10 H+ [mitochondria] + 10 NADH [mitochondria]. (No5), encoded by ACADM.
- 4.9017e-08 prot_P30084 [extracellular] + pmet_HMR_3430 [mitochondria] -> 11 acetyl-CoA [mitochondria] + 4 FADH2 [mitochondria] + 10 H+ [mitochondria] + 10 NADH [mitochondria]. (No6), encoded by ECHS1.
- 1.8769e-05 prot_P55084 [extracellular] + pmet_HMR_3430 [mitochondria] -> 11 acetyl-CoA [mitochondria] + 4 FADH2 [mitochondria] + 10 H+ [mitochondria] + 10 NADH [mitochondria]. (No7), encoded by HADHB.
- 1.5288e-06 prot_Q16836 [extracellular] + pmet_HMR_3430 [mitochondria] -> 11 acetyl-CoA [mitochondria] + 4 FADH2 [mitochondria] + 10 H+ [mitochondria] + 10 NADH [mitochondria]. (No8), encoded by HADH.
- 1.8769e-05 prot_P42765 [extracellular] + pmet_HMR_3430 [mitochondria] -> 11 acetyl-CoA [mitochondria] + 4 FADH2 [mitochondria] + 10 H+ [mitochondria] + 10 NADH [mitochondria]. (No9), encoded by ACAA2.
- 2.8637e-08 prot_Q9H845 [extracellular] + pmet_HMR_3430 [mitochondria] -> 11 acetyl-CoA [mitochondria] + 4 FADH2 [mitochondria] + 10 H+ [mitochondria] + 10 NADH [mitochondria]. (No10), encoded by ACAD9.
- (11Z,14Z,17Z)-eicosatrienoyl-CoA + 9 CoA + 6 FAD + 9 H2O + 9 NAD+ -> pmet_HMR_3431 in the mitochondria. (arm), encoded by ACAA1 or HSD17B10 or ACADVL or HADHA or ACADM or ECHS1 or HADHB or HADH or ACAA2 or ACAD9.
- 1.8769e-05 prot_P09110 [extracellular] + pmet_HMR_3431 [mitochondria] -> 10 acetyl-CoA [mitochondria] + 6 FADH2 [mitochondria] + 9 H+ [mitochondria] + 9 NADH [mitochondria]. (No1), encoded by ACAA1.
- 1.3759e-06 prot_Q99714 [extracellular] + pmet_HMR_3431 [mitochondria] -> 10 acetyl-CoA [mitochondria] + 6 FADH2 [mitochondria] + 9 H+ [mitochondria] + 9 NADH [mitochondria]. (No2), encoded by HSD17B10.
- 6.825e-06 prot_P49748 [extracellular] + pmet_HMR_3431 [mitochondria] -> 10 acetyl-CoA [mitochondria] + 6 FADH2 [mitochondria] + 9 H+ [mitochondria] + 9 NADH [mitochondria]. (No3), encoded by ACADVL.
- 2.3837e-06 prot_P40939 [extracellular] + pmet_HMR_3431 [mitochondria] -> 10 acetyl-CoA [mitochondria] + 6 FADH2 [mitochondria] + 9 H+ [mitochondria] + 9 NADH [mitochondria]. (No4), encoded by HADHA.
- 1.4468e-05 prot_P11310 [extracellular] + pmet_HMR_3431 [mitochondria] -> 10 acetyl-CoA [mitochondria] + 6 FADH2 [mitochondria] + 9 H+ [mitochondria] + 9 NADH [mitochondria]. (No5), encoded by ACADM.
- 4.9017e-08 prot_P30084 [extracellular] + pmet_HMR_3431 [mitochondria] -> 10 acetyl-CoA [mitochondria] + 6 FADH2 [mitochondria] + 9 H+ [mitochondria] + 9 NADH [mitochondria]. (No6), encoded by ECHS1.
- 1.8769e-05 prot_P55084 [extracellular] + pmet_HMR_3431 [mitochondria] -> 10 acetyl-CoA [mitochondria] + 6 FADH2 [mitochondria] + 9 H+ [mitochondria] + 9 NADH [mitochondria]. (No7), encoded by HADHB.
- 1.3759e-06 prot_Q16836 [extracellular] + pmet_HMR_3431 [mitochondria] -> 10 acetyl-CoA [mitochondria] + 6 FADH2 [mitochondria] + 9 H+ [mitochondria] + 9 NADH [mitochondria]. (No8), encoded by HADH.
- 1.8769e-05 prot_P42765 [extracellular] + pmet_HMR_3431 [mitochondria] -> 10 acetyl-CoA [mitochondria] + 6 FADH2 [mitochondria] + 9 H+ [mitochondria] + 9 NADH [mitochondria]. (No9), encoded by ACAA2.
- 2.8637e-08 prot_Q9H845 [extracellular] + pmet_HMR_3431 [mitochondria] -> 10 acetyl-CoA [mitochondria] + 6 FADH2 [mitochondria] + 9 H+ [mitochondria] + 9 NADH [mitochondria]. (No10), encoded by ACAD9.
- 13,16,19-docosatrienoyl-CoA + 10 CoA + 7 FAD + 10 H2O + 10 NAD+ -> pmet_HMR_3432 in the mitochondria. (arm), encoded by ACAA1 or HSD17B10 or ACADVL or HADHA or ACADM or ECHS1 or HADHB or HADH or ACAA2 or ACAD9.
- 1.8769e-05 prot_P09110 [extracellular] + pmet_HMR_3432 [mitochondria] -> 11 acetyl-CoA [mitochondria] + 7 FADH2 [mitochondria] + 10 H+ [mitochondria] + 10 NADH [mitochondria]. (No1), encoded by ACAA1.
- 1.5288e-06 prot_Q99714 [extracellular] + pmet_HMR_3432 [mitochondria] -> 11 acetyl-CoA [mitochondria] + 7 FADH2 [mitochondria] + 10 H+ [mitochondria] + 10 NADH [mitochondria]. (No2), encoded by HSD17B10.
- 6.825e-06 prot_P49748 [extracellular] + pmet_HMR_3432 [mitochondria] -> 11 acetyl-CoA [mitochondria] + 7 FADH2 [mitochondria] + 10 H+ [mitochondria] + 10 NADH [mitochondria]. (No3), encoded by ACADVL.
- 2.3837e-06 prot_P40939 [extracellular] + pmet_HMR_3432 [mitochondria] -> 11 acetyl-CoA [mitochondria] + 7 FADH2 [mitochondria] + 10 H+ [mitochondria] + 10 NADH [mitochondria]. (No4), encoded by HADHA.
- 1.4468e-05 prot_P11310 [extracellular] + pmet_HMR_3432 [mitochondria] -> 11 acetyl-CoA [mitochondria] + 7 FADH2 [mitochondria] + 10 H+ [mitochondria] + 10 NADH [mitochondria]. (No5), encoded by ACADM.
- 4.9017e-08 prot_P30084 [extracellular] + pmet_HMR_3432 [mitochondria] -> 11 acetyl-CoA [mitochondria] + 7 FADH2 [mitochondria] + 10 H+ [mitochondria] + 10 NADH [mitochondria]. (No6), encoded by ECHS1.
- 1.8769e-05 prot_P55084 [extracellular] + pmet_HMR_3432 [mitochondria] -> 11 acetyl-CoA [mitochondria] + 7 FADH2 [mitochondria] + 10 H+ [mitochondria] + 10 NADH [mitochondria]. (No7), encoded by HADHB.
- 1.5288e-06 prot_Q16836 [extracellular] + pmet_HMR_3432 [mitochondria] -> 11 acetyl-CoA [mitochondria] + 7 FADH2 [mitochondria] + 10 H+ [mitochondria] + 10 NADH [mitochondria]. (No8), encoded by HADH.
- 1.8769e-05 prot_P42765 [extracellular] + pmet_HMR_3432 [mitochondria] -> 11 acetyl-CoA [mitochondria] + 7 FADH2 [mitochondria] + 10 H+ [mitochondria] + 10 NADH [mitochondria]. (No9), encoded by ACAA2.
- 2.8637e-08 prot_Q9H845 [extracellular] + pmet_HMR_3432 [mitochondria] -> 11 acetyl-CoA [mitochondria] + 7 FADH2 [mitochondria] + 10 H+ [mitochondria] + 10 NADH [mitochondria]. (No10), encoded by ACAD9.
- 10,13,16,19-docosatetraenoyl-CoA + 10 CoA + 6 FAD + 10 H2O + 10 NAD+ -> pmet_HMR_3433 in the mitochondria. (arm), encoded by ACAA1 or HSD17B10 or ACADVL or HADHA or ACADM or ECHS1 or HADHB or HADH or ACAA2 or ACAD9.
- 1.8769e-05 prot_P09110 [extracellular] + pmet_HMR_3433 [mitochondria] -> 11 acetyl-CoA [mitochondria] + 6 FADH2 [mitochondria] + 10 H+ [mitochondria] + 10 NADH [mitochondria]. (No1), encoded by ACAA1.
- 1.5288e-06 prot_Q99714 [extracellular] + pmet_HMR_3433 [mitochondria] -> 11 acetyl-CoA [mitochondria] + 6 FADH2 [mitochondria] + 10 H+ [mitochondria] + 10 NADH [mitochondria]. (No2), encoded by HSD17B10.
- 6.825e-06 prot_P49748 [extracellular] + pmet_HMR_3433 [mitochondria] -> 11 acetyl-CoA [mitochondria] + 6 FADH2 [mitochondria] + 10 H+ [mitochondria] + 10 NADH [mitochondria]. (No3), encoded by ACADVL.
- 2.3837e-06 prot_P40939 [extracellular] + pmet_HMR_3433 [mitochondria] -> 11 acetyl-CoA [mitochondria] + 6 FADH2 [mitochondria] + 10 H+ [mitochondria] + 10 NADH [mitochondria]. (No4), encoded by HADHA.
- 1.4468e-05 prot_P11310 [extracellular] + pmet_HMR_3433 [mitochondria] -> 11 acetyl-CoA [mitochondria] + 6 FADH2 [mitochondria] + 10 H+ [mitochondria] + 10 NADH [mitochondria]. (No5), encoded by ACADM.
- 4.9017e-08 prot_P30084 [extracellular] + pmet_HMR_3433 [mitochondria] -> 11 acetyl-CoA [mitochondria] + 6 FADH2 [mitochondria] + 10 H+ [mitochondria] + 10 NADH [mitochondria]. (No6), encoded by ECHS1.
- 1.8769e-05 prot_P55084 [extracellular] + pmet_HMR_3433 [mitochondria] -> 11 acetyl-CoA [mitochondria] + 6 FADH2 [mitochondria] + 10 H+ [mitochondria] + 10 NADH [mitochondria]. (No7), encoded by HADHB.
- 1.5288e-06 prot_Q16836 [extracellular] + pmet_HMR_3433 [mitochondria] -> 11 acetyl-CoA [mitochondria] + 6 FADH2 [mitochondria] + 10 H+ [mitochondria] + 10 NADH [mitochondria]. (No8), encoded by HADH.
- 1.8769e-05 prot_P42765 [extracellular] + pmet_HMR_3433 [mitochondria] -> 11 acetyl-CoA [mitochondria] + 6 FADH2 [mitochondria] + 10 H+ [mitochondria] + 10 NADH [mitochondria]. (No9), encoded by ACAA2.
- 2.8637e-08 prot_Q9H845 [extracellular] + pmet_HMR_3433 [mitochondria] -> 11 acetyl-CoA [mitochondria] + 6 FADH2 [mitochondria] + 10 H+ [mitochondria] + 10 NADH [mitochondria]. (No10), encoded by ACAD9.

Subsystem: Beta oxidation of even-chain fatty acids (mitochondrial)